AGORA 1.03 Prevotella corporis DSM 18810: Tryptophan metabolism
Organism: Prevotella corporis DSM 18810
4 reactions and 3 genes.

1. anthranilate synthase (ANS), EC 4.1.3.27
   chorismate + L-glutamine -> anthranilate + L-glutamate(1-) + H+ + pyruvate  (cytosol)
   Genes: unknown gene and g.207237.CDS.1393

2. anthranilate synthase 2 (ANS2), EC 4.1.3.27
   chorismate + Ammonium -> anthranilate + H2O + H+ + pyruvate  (cytosol)
   Genes: g.207237.CDS.1393 and unknown gene

3. phosphoribosylanthranilate isomerase (PRAI), EC 5.3.1.24
   N-(5-Phospho-D-ribosyl)anthranilate <-> 1-(2-Carboxyphenylamino)-1-deoxy-D-ribulose 5-phosphate  (cytosol)
   Genes: g.207237.CDS.1510

4. indole-3-glycerol-phosphate synthase (IGPS), EC 4.1.1.48
   1-(2-Carboxyphenylamino)-1-deoxy-D-ribulose 5-phosphate + H+ -> C-(3-Indolyl)-glycerol 3-phosphate + CO2 + H2O  (cytosol)
   Genes: g.207237.CDS.555

Genes: g.207237.CDS.1393, g.207237.CDS.555, g.207237.CDS.1510